One subsystem of GCA_000156175.1 (dienerlab/2026_strain_course), a genome-scale metabolic model of an organism or community that the file does not name: 4 reactions and 1 gene.

1. 3alpha-Hydroxy-5beta-cholanate:NAD+ oxidoreductase, EC 1.1.1.52
   NAD + Lithocholate <-> H+ + NADH + 3-Oxo-5beta-cholanate  (cytosol)
   KEGG R04139; MetaNetX MNXR108682

2. lithocholate dehydrogenase, EC 1.1.1.-
   NADP + Lithocholate <-> H+ + NADPH + 3-Oxo-5beta-cholanate  (cytosol)
   Genes: GG692710_1_1229

3. 3alpha-hydroxycholanate dehydrogenase (NADP+) utilizing DCA
   NADP + Deoxycholate <-> H+ + NADPH + (5beta,12alpha)-12-hydroxy-3-oxocholan-24-oate  (cytosol)
   Genes: GG692710_1_1229

4. 3alpha-hydroxycholanate dehydrogenase (NAD+) utilizing DCA
   NAD + Deoxycholate <-> H+ + NADH + (5beta,12alpha)-12-hydroxy-3-oxocholan-24-oate  (cytosol)

Subsystem: ISOBILE-BIOSYN